AGORA2 Campylobacter jejuni subsp jejuni LMG 23223: Nucleotide interconversion
Organism: Campylobacter jejuni subsp jejuni LMG 23223
54 reactions and 31 genes.

- AMP + ATP <=> 2 ADP in the cytosol. Adenylate Kinase (EC 2.7.4.3), encoded by 889241.3.355_17.peg. Rhea 12976; KEGG R00127; MetaNetX MNXR95450.
- AMP + triphosphate(5-) <=> ADP + Diphosphate in the cytosol. adenylate kinase (Inorganic triphosphate) (EC 2.7.4.3), encoded by CJE104_RS06535 or WP_002872374.1. MetaNetX MNXR480.
- AMP + GTP <=> ADP + GDP in the cytosol. Adentylate Kinase (GTP) (EC 2.7.4.10, 2.7.4.4), encoded by 889241.3.355_17.peg. MetaNetX MNXR95452.
- Adenosine + ATP => ADP + AMP + H+ in the cytosol. Adenosine Kinase (EC 2.7.1.20, 2.7.1.74), encoded by CJE104_RS01335 or WP_002872946.1. Rhea 20827; KEGG R00185; MetaNetX MNXR95456.
- L-aspartate + GTP + IMP => N6-(1,2-Dicarboxyethyl)-AMP + GDP + 2 H+ + phosphate in the cytosol. Adenylosuccinate Synthase (EC 6.3.4.4), encoded by 889241.3.275.peg. Rhea 15756; KEGG R01135; MetaNetX MNXR95495.
- H2O + adenosine 3,5-bismonophosphate(4-) => AMP + phosphate in the cytosol. 3, 5-Bisphosphate Nucleotidase (EC 3.1.3.7, 3.1.3.97), encoded by CJE104_RS07490. Rhea 10043; KEGG R00188; MetaNetX MNXR96321.
- ATP + CMP <=> ADP + CDP in the cytosol. Cytidylate Kinase (CMP) (EC 2.7.4.14, 2.7.4.25), no gene assigned. Rhea 11603; KEGG R00512; MetaNetX MNXR97047.
- AMP + CTP <=> ADP + CDP in the cytosol. adenylate kinase (CTP), encoded by 889241.3.355_17.peg.
- ATP + CDP <=> ADP + CTP in the cytosol. Nucleoside-Diphosphate Kinase (ATP:CDP) (EC 2.7.4.6), encoded by CJE104_RS06185 or WP_002858685.1. Rhea 25240; KEGG R00570; MetaNetX MNXR101936.
- CTP + H2O + H+ => Ammonium + UTP in the cytosol. dCTP deaminase (EC 3.5.4.13), encoded by CJE104_RS05890 or WP_002859334.1. MetaNetX MNXR82167.
- ATP + Ammonium + UTP => ADP + CTP + 2 H+ + phosphate in the cytosol. CTP Synthase (NH3) (EC 6.3.4.2), encoded by CJE104_RS07130 or (CJE104_RS04495 or WP_002872601.1). Rhea 16600; KEGG R00571; MetaNetX MNXR96944.
- ATP + UDP <=> ADP + UTP in the cytosol. Nucleoside-Diphosphate Kinase (ATP:UDP) (EC 2.7.4.6), encoded by 889241.3.428_16.peg. Rhea 25101; KEGG R00156; MetaNetX MNXR101935.
- AMP + UTP <=> ADP + UDP in the cytosol. Uridine triphosphate:AMP phosphotransferase (EC 2.7.4.10), encoded by 889241.3.355_17.peg. MetaNetX MNXR73615.
- CDP + Reduced thioredoxin => dCDP + H2O + Oxidized thioredoxin in the cytosol. Ribonucleoside-Diphosphate Reductase (CDP) (EC 1.17.4.1), encoded by CJE104_RS01410 or CJE104_RS07145. KEGG R02024; MetaNetX MNXR104064.
- AMP + dCTP <=> ADP + dCDP in the cytosol. adenylate kinase (dCTP), encoded by 889241.3.355_17.peg.
- ATP + dCDP <=> ADP + dCTP in the cytosol. Nucleoside-Diphosphate Kinase (ATP:dCDP) (EC 2.7.4.6), encoded by CJE104_RS06185 or WP_002858685.1. Rhea 27681; KEGG R02326; MetaNetX MNXR101939.
- dCTP + H2O + H+ => dUTP + Ammonium in the cytosol. dCTP deaminase (EC 3.5.4.13), encoded by CJE104_RS05890 or WP_002859334.1. Rhea 22683; KEGG R02325; MetaNetX MNXR97201.
- AMP + dUTP <=> ADP + dUDP in the cytosol. adenylate kinase (dUTP), encoded by 889241.3.355_17.peg.
- ATP + dUDP <=> ADP + dUTP in the cytosol. Nucleoside-Diphosphate Kinase (ATP:dUDP) (EC 2.7.4.6), encoded by CJE104_RS06185 or WP_002858685.1. Rhea 28585; KEGG R02331; MetaNetX MNXR101938.
- ATP + dUMP <=> ADP + dUDP in the cytosol. ATP:dUMP Phosphotransferase (EC 3.2.1.18), encoded by WP_002852746.1 or CJE104_RS03090. MetaNetX MNXR70065.
- ATP + dGMP <=> ADP + dGDP in the cytosol. Deoxyguanylate Kinase (dGMP:ATP) (EC 2.7.4.12, 2.7.4.13, 2.7.4.8), encoded by (CJE104_RS03090 or WP_002852746.1) or (CJE104_RS03090 or WP_002852746.1). Rhea 12700; KEGG R02090; MetaNetX MNXR97320.
- AMP + dGTP <=> ADP + dGDP in the cytosol. adenylate kinase (dGTP), encoded by 889241.3.355_17.peg.
- ATP + dGDP <=> ADP + dGTP in the cytosol. Nucleoside-Diphosphate Kinase (ATP:dGDP) (EC 2.7.4.6), encoded by CJE104_RS06185 or WP_002858685.1. Rhea 27693; KEGG R01857; MetaNetX MNXR96118.
- ATP + Deoxyuridine => ADP + dUMP + H+ in the cytosol. Deoxyuridine Kinase (ATP:Deoxyuridine) (EC 2.7.1.145, 2.7.1.21), encoded by WP_002818256.1. Rhea 28209; KEGG R02099; MetaNetX MNXR97817.
- dUMP + 5,10-Methylenetetrahydrofolate => 7,8-Dihydrofolate + dTMP in the cytosol. Thymidylate Synthase (EC 2.1.1.45), no gene assigned. KEGG R02101; MetaNetX MNXR104889.
- ATP + dTMP => ADP + dTDP in the cytosol. DTMP Kinase (EC 2.7.4.12, 2.7.4.13, 2.7.4.9), encoded by CJE104_RS04745 or WP_002852526.1. Rhea 13520; KEGG R02094; MetaNetX MNXR97804.
- AMP + dTTP <=> ADP + dTDP in the cytosol. adenylate kinase (dTTP), encoded by 889241.3.355_17.peg.
- ATP + dTDP <=> ADP + dTTP in the cytosol. Nucleoside-Diphosphate Kinase (ATP:dTDP) (EC 2.7.4.6), encoded by CJE104_RS06185 or WP_002858685.1. Rhea 27685; KEGG R02093; MetaNetX MNXR101937.
- Deoxyuridine + phosphate <=> 2-Deoxy-D-ribose 1-phosphate + uracil in the cytosol. Deoxyuridine Phosphorylase (EC 2.4.2.1, 2.4.2.2, 2.4.2.3, 2.4.2.4), encoded by WP_002869296.1. Rhea 22827; KEGG R02484; MetaNetX MNXR97818.
- Guanosine + H2O => Guanine + D-ribose in the cytosol. Guanosine ribohydrolase (EC 3.2.2.1), encoded by CJE104_RS06150. MetaNetX MNXR69180.
- H2O + IMP + NAD+ => H+ + NADH + Xanthosine 5-phosphate in the cytosol. IMP Dehydrogenase (EC 1.1.1.205), encoded by 889241.3.534_19.peg. Rhea 11711; KEGG R01130; MetaNetX MNXR100830.
- ATP + L-glutamine + H2O + Xanthosine 5-phosphate => AMP + L-glutamate + GMP + 2 H+ + Diphosphate in the cytosol. GMP Synthase (EC 6.3.5.2), encoded by 889241.3.633_17.peg. Rhea 11683; KEGG R01231; MetaNetX MNXR100384.
- ATP + GMP <=> ADP + GDP in the cytosol. Guanylate Kinase (GMP:ATP) (EC 2.7.4.8), encoded by (WP_002852746.1 or CJE104_RS03090) or (WP_002852746.1 or CJE104_RS03090). Rhea 20783; KEGG R00332; MetaNetX MNXR100144.
- dATP + GMP <=> dADP + GDP in the cytosol. guanylate kinase (GMPdATP) (EC 2.7.4.8), encoded by CJE104_RS03090 or WP_002852746.1. MetaNetX MNXR69139.
- AMP + dATP <=> ADP + dADP in the cytosol. adenylate kinase (dATP), encoded by 889241.3.355_17.peg.
- ATP + dADP <=> ADP + dATP in the cytosol. Nucleoside-Diphosphate Kinase (ATP:dADP) (EC 2.7.4.6), encoded by CJE104_RS06185 or WP_002858685.1. Rhea 27677; KEGG R01137; MetaNetX MNXR101940.
- ATP + dAMP(2-) <=> ADP + dADP in the cytosol. ATP:AMP Phosphotransferase Ec:2.7.4.11, encoded by CJE104_RS06535 or WP_002872374.1. MetaNetX MNXR68634.
- H2O + Inosine => Hypoxanthine + D-ribose in the cytosol. Inosine hydrolase (EC 3.2.2.8), encoded by CJE104_RS06150. MetaNetX MNXR69281.
- ATP + GDP <=> ADP + GTP in the cytosol. Nucleoside-Diphosphate Kinase (ATP:GDP) (EC 2.7.4.6), encoded by CJE104_RS06185 or WP_002858685.1. Rhea 27689; KEGG R00330; MetaNetX MNXR96119.
- ATP + dIDP <=> ADP + dITP(4-) in the cytosol. Nucleoside-Diphosphate Kinase (ATP:DIDP) (EC 2.7.4.6), encoded by WP_002858685.1. Rhea 30942; KEGG R03530; MetaNetX MNXR101934.
- ATP + IDP(3-) <=> ADP + ITP(3-) in the cytosol. Nucleoside-Diphosphate Kinase (ATP:IDP) (EC 2.7.4.6), encoded by CJE104_RS06185 or WP_002858685.1. Rhea 30350; KEGG R00722; MetaNetX MNXR101941.
- ATP + Nucleoside phosphate <=> ADP + Nucleoside diphosphate in the cytosol. ATP:nucleoside-phosphate phosphotransferase, encoded by WP_002852746.1 or CJE104_RS03090.
- H2O + Guanosine 3,5-bis(diphosphate) => GDP + Diphosphate in the cytosol. guanosine-3,5-bis(diphosphate) 3-diphosphatase (EC 3.1.7.2), encoded by CJE104_RS05785. MetaNetX MNXR69771.
- Adenosine + phosphate <=> Adenine + alpha-D-Ribose 1-phosphate in the cytosol. Purine-Nucleoside Phosphorylase (Adenosine) (EC 2.4.2.1), encoded by WP_002869296.1. Rhea 27645; KEGG R01561; MetaNetX MNXR103343.
- phosphate + xanthosine <=> alpha-D-Ribose 1-phosphate + Xanthine in the cytosol. Purine-Nucleoside Phosphorylase (Xanthosine) (EC 2.4.2.-, 2.4.2.1), encoded by WP_002869296.1. Rhea 27641; KEGG R02297; MetaNetX MNXR103349.
- ADP + Reduced thioredoxin => dADP + H2O + Oxidized thioredoxin in the cytosol. Ribonucleoside-Diphosphate Reductase (ADP) (EC 1.17.4.1), encoded by CJE104_RS01410 or CJE104_RS07145. KEGG R02017; MetaNetX MNXR104060.
- GDP + Reduced thioredoxin => dGDP + H2O + Oxidized thioredoxin in the cytosol. Ribonucleoside-Diphosphate Reductase (GDP) (EC 1.17.4.1), encoded by CJE104_RS01410 or CJE104_RS07145. KEGG R02019; MetaNetX MNXR104062.
- Reduced thioredoxin + UDP => dUDP + H2O + Oxidized thioredoxin in the cytosol. Ribonucleoside-Diphosphate Reductase (UDP) (EC 1.17.4.1), encoded by CJE104_RS01410 or CJE104_RS07145. KEGG R02018; MetaNetX MNXR104066.
- ATP + H+ + sulfate => 5-adenylyl sulfate(2-) + Diphosphate in the cytosol. Sulfate Adenylyltransferase (EC 2.7.7.4), encoded by 889241.3.618_11.peg or 889241.3.619_4.peg. KEGG R00529; MetaNetX MNXR104240.
- 5-adenylyl sulfate(2-) + ATP => ADP + H+ + Phosphoadenosine phosphosulfate in the cytosol. Adenylyl-Sulfate Kinase (EC 2.7.1.25), encoded by 889241.3.1048.peg. Rhea 24155; KEGG R00509; MetaNetX MNXR95159.
- ATP + Thymidine => ADP + dTMP + H+ in the cytosol. Thymidine Kinase (ATP:Thymidine) (EC 2.7.1.145, 2.7.1.21), encoded by WP_002818256.1. KEGG R01567; MetaNetX MNXR104885.
- ATP + UMP <=> ADP + UDP in the cytosol. UMP Kinase (EC 2.7.4.14, 2.7.4.22, 2.7.4.4), encoded by (WP_002872374.1 or CJE104_RS06535) or (CJE104_RS03090 or WP_002852746.1). KEGG R00158; MetaNetX MNXR105118.
- Guanosine + H2O + H+ <=> Ammonium + xanthosine in the cytosol. Guanosine Aminohydrolase (EC 3.5.4.15), encoded by CJE104_RS02805. KEGG R02145; MetaNetX MNXR105466.
- H2O + xanthosine => D-ribose + Xanthine in the cytosol. Xanthosine hydrolase (EC 3.2.2.8), encoded by CJE104_RS06150. MetaNetX MNXR70077.